I48 (AGStecher/OMM12-Resource): coenzyme M biosynthesis II
Organism: Bacteroides caecimuris
7 reactions and 2 genes.

1. L-Aspartate:2-oxoglutarate aminotransferase (rxn00260_c0), EC 2.6.1.1
   2-Oxoglutarate + L-Aspartate ⇌ L-Glutamate + Oxaloacetate  (cytosol)
   Genes: QQR16427_1

2. L-Phenylalanine:2-oxoglutarate aminotransferase (rxn00493_c0), EC 2.6.1.1, 2.6.1.57, 2.6.1.27
   2-Oxoglutarate + L-Phenylalanine ⇌ L-Glutamate + Phenylpyruvate  (cytosol)
   Genes: QQR16427_1 or QQR18728_1

3. L-Tyrosine:2-oxoglutarate aminotransferase (rxn00527_c0), EC 2.6.1.1
   2-Oxoglutarate + L-Tyrosine ⇌ L-Glutamate + p-hydroxyphenylpyruvate  (cytosol)
   Genes: QQR16427_1 or QQR18728_1

4. L-Cysteine:2-oxoglutarate aminotransferase (rxn00647_c0), EC 2.6.1.1
   2-Oxoglutarate + L-Cysteine ⇌ L-Glutamate + Mercaptopyruvate  (cytosol)
   Genes: QQR16427_1

5. L-Cysteate:2-oxoglutarate aminotransferase (rxn01757_c0), EC 2.6.1.1
   2-Oxoglutarate + L-Cysteate ⇌ L-Glutamate + 3-Sulfopyruvate  (cytosol)
   Genes: QQR16427_1

6. 3-Sulfino-L-alanine:2-oxoglutarate aminotransferase (rxn01906_c0), EC 2.6.1.1
   2-Oxoglutarate + 3-Sulfinoalanine ⇌ L-Glutamate + 3-Sulfinopyruvate  (cytosol)
   Genes: QQR16427_1

7. L-erythro-4-Hydroxyglutamate:2-oxoglutarate aminotransferase (rxn15507_c0), EC 2.6.1.1
   2-Oxoglutarate + (2S,4R)-2-amino-4-hydroxypentanedioate ⇌ L-Glutamate + (2R)-2-hydroxy-4-oxopentanedioate  (cytosol)
   Genes: QQR16427_1

Genes: QQR16427_1, QQR18728_1